One subsystem of Path2Models BMID000000141241, a genome-scale metabolic model of Deinococcus radiodurans (strain ATCC 13939 / DSM 20539 / JCM 16871 / LMG 4051 / NBRC 15346 / NCIMB 9279 / R1 / VKM B-1422): 10 reactions and 10 genes.
The model assigns no subsystems; reactions are grouped by the KEGG pathway of their KEGG reaction, so a group may be only a fragment of its pathway. Arrows are two-way because the pipeline did not curate directions.

1. ATP:FMN adenylyltransferase, EC 2.7.7.2
   H(+) + ATP + flavin mononucleotide <=> diphosphate(3-) + FAD  (intracellular)
   Genes: DR_1008 or MetaCyc_GH46_1034_MONOMER

2. GTP 7,8-8,9-dihydrolase (diphosphate-forming), EC 3.5.4.25
   3 H2O + GTP <=> 2 H(+) + diphosphate(3-) + formate + 2,5-diamino-4-hydroxy-6-(5-phosphonatoribosylamino)pyrimidine(3-)  (intracellular)
   Genes: DR_0155

3. 2,5-Diamino-6-hydroxy-4-(5-phosphoribosylamino)-pyrimidine 2-aminohydrolase, EC 3.5.4.26
   H(+) + H2O + 2,5-diamino-4-hydroxy-6-(5-phosphonatoribosylamino)pyrimidine(3-) <=> NH4(+) + 5-amino-6-(5-phospho-D-ribosylamino)uracil  (intracellular)
   Genes: DR_0153 or MetaCyc_GH46_159_MONOMER

4. 5-amino-6-(5-phosphoribitylamino)uracil:NADP+ 1'-oxidoreductase, EC 1.1.1.193
   H(+) + 5-amino-6-(5-phospho-D-ribosylamino)uracil + NADPH <=> 5-amino-6-(5-phospho-D-ribitylamino)uracil + NADP(+)  (intracellular)
   Genes: DR_0153

5. R07280, EC 3.1.3.-
   5-amino-6-(D-ribitylamino)uracil + phosphate <=> 5-amino-6-(5-phospho-D-ribitylamino)uracil + H2O  (intracellular)

6. D-ribulose 5-phosphate formate-lyase (L-3,4-dihydroxybutan-2-one 4-phosphate-forming), EC 4.1.99.12
   H(+) + 1-deoxy-L-glycero-tetrulose 4-phosphate + formate <=> D-ribulose 5-phosphate(2-)  (intracellular)
   Genes: DR_0155 or MetaCyc_GH46_161_MONOMER

7. ATP:riboflavin 5'-phosphotransferase, EC 2.7.1.26
   H(+) + flavin mononucleotide + ADP <=> riboflavin + ATP  (intracellular)
   Genes: DR_1008 or MetaCyc_GH46_1034_MONOMER

8. 6,7-Dimethyl-8-(1-D-ribityl)lumazine:6,7-dimethyl-8-(1-D-ribityl)lumazine 2,3-butanediyltransferase, EC 2.5.1.9
   H(+) + riboflavin + 5-amino-6-(D-ribitylamino)uracil <=> H(+) + 2 6,7-dimethyl-8-(1-D-ribityl)lumazine  (intracellular)
   Genes: DR_0154 or MetaCyc_GH46_160_MONOMER

9. 5-amino-6-(D-ribitylamino)uracil butanedionetransferase, EC 2.5.1.78, 2.5.1.9
   H(+) + 6,7-dimethyl-8-(1-D-ribityl)lumazine + 2 H2O + phosphate <=> H(+) + 1-deoxy-L-glycero-tetrulose 4-phosphate + 5-amino-6-(D-ribitylamino)uracil  (intracellular)
   Genes: DR_0156 or MetaCyc_GH46_162_MONOMER

10. CTP:riboflavin 5'-phosphotransferase, EC 2.7.1.161
   H(+) + CDP + flavin mononucleotide <=> riboflavin + CTP(3-)  (intracellular)
   Genes: DR_1008

Subsystem: Riboflavin metabolism